One subsystem of Lactobacillus fermentum IFO 3956 (Tjmoutinho/Lactobacillus), a genome-scale metabolic model of Limosilactobacillus fermentum IFO 3956: 3 reactions and 3 genes.
The model file names no subsystems; reactions are grouped by the subsystem or pathway that their identifiers have in BiGG, VMH, KEGG or MetaCyc, so a group may be only a fragment of its pathway.

reaction | equation | compartment | EC | gene rule | PMID
glutamate racemase | L-Glutamate <=> D-Glutamate | cytosol | 5.1.1.3 | 334390_._5_._peg_._575 or 334390_._5_._peg_._938 | -
UDP-N-acetylmuramoyl-L-alanine:D-glutamate ligase(ADP-forming) | ATP + D-Glutamate + UDP-N-acetylmuramoyl-L-alanine => ADP + Phosphate + H+ + UDP-N-acetylmuramoyl-L-alanyl-D-glutamate | cytosol | 6.3.2.9 | 334390_._5_._peg_._619 | -
UDP-N-acetylmuramate:L-alanine ligase (ADP-forming) | ATP + L-Alanine + UDP-MurNAc => ADP + Phosphate + H+ + UDP-N-acetylmuramoyl-L-alanine | cytosol | 6.3.2.8 | - | -

Genes: 334390_._5_._peg_._619, 334390_._5_._peg_._575, 334390_._5_._peg_._938

Subsystem: D-Glutamine and D-glutamate metabolism